Alanine, aspartate and glutamate metabolism in Lactiplantibacillus plantarum ZJ316
Subsystem of 1284663.3 (emmamglass/PATHGENN), a genome-scale metabolic model of Lactiplantibacillus plantarum ZJ316. It holds 21 reactions and 28 genes.
The model file names no subsystems; reactions are grouped by the subsystem or pathway that their identifiers have in BiGG, VMH, KEGG or MetaCyc, so a group may be only a fragment of its pathway.
The model names genes by KEGG entries, such as lpt:zj316_0598. These are probably homologs, not this organism's own genes.

reaction | equation | compartment | EC | gene rule | PMID
rxn31885_c: 2-Oxoglutaramate amidohydrolase | 2-Oxoglutaramate + H2O ⇌ NH3 + 2-Oxoglutarate | cytosol | 3.5.1.-, 3.5.1.111, 3.5.1.3 | lpt:zj316_0598 | -
rxn27887_c: Glutamate Dehydrogenase 2 | H2O + NADP + L-Glutamate ⇌ NADPH + NH3 + 2-Oxoglutarate + H+ | cytosol | 1.4.1.3, 1.4.1.4 | lpt:zj316_1198 | -
rxn38029_c: ALT | 2-Oxoglutarate + L-Alanine ⇌ Pyruvate + L-Glutamate | cytosol | 2.6.1.2 | pcat:Pcatena_13930 | -
rxn27867_c: Gaba Transaminase | 2-Oxoglutarate + GABA ⇌ 4-Oxobutanoate + L-Glutamate | cytosol | 2.6.1.19 | lre:Lreu_0199 | -
rxn32371_c: Glucosamine--Fructose-6-Phosphate Aminotransferase (Isomerizing) | L-Glutamine + D-fructose-6-phosphate ⇌ L-Glutamate + D-Glucosamine phosphate | cytosol | 2.6.1.16 | cwo:Cwoe_2523 or lpl:lp_0822 | -
rxn19836_c: Glutamate-Ammonia Ligase | ATP + NH3 + L-Glutamate → ADP + Phosphate + L-Glutamine + H+ | cytosol | 6.3.1.2 | lpt:zj316_1578 | -
rxn30680_c: GLUN | H2O + L-Glutamine → NH3 + L-Glutamate | cytosol | 3.5.1.2, 3.5.1.38, 6.3.5.4 | lpt:zj316_0674 or lpj:JDM1_1500 or lpl:lp_1783 or lpt:zj316_2596 or haxi:HAALTHF_04080n or lpt:zj316_0673 or lpl:lp_2701 | -
rxn34786_c: GLUDC | L-Glutamate + H+ → CO2 + GABA | cytosol | 4.1.1.15 | lpt:zj316_0058 | -
rxn30355_c: 2-oxoglutarate-glutamate aminotransferase | 2-Oxoglutarate + L-Aspartate ⇌ L-Glutamate + Oxaloacetate | cytosol | 2.6.1.1 | nev:NTE_01950 | -
rxn28199_c: (S)-1-pyrroline-5-carboxylate:NAD+ oxidoreductase | 2 H2O + NADP + 1-Pyrroline-5-carboxylate ⇌ NADPH + L-Glutamate + H+ | cytosol | 1.5.1.12 | - | -
rxn24177_c: 2-Oxosuccinamate amidohydrolase | H2O + 2-Oxosuccinamate ⇌ NH3 + Oxaloacetate | cytosol | 3.5.1.-, 3.5.1.3 | lpt:zj316_0598 | -
rxn38046_c: AS | H2O + ATP + L-Aspartate + L-Glutamine → PPi + AMP + L-Glutamate + 2 H+ + L-Asparagine | cytosol | 6.3.5.4 | lpt:zj316_1034 or lpt:zj316_2939 or lpl:lp_3085 | -
rxn05984_c: L-Asparagine:2-oxo-acid aminotransferase | 2-Oxo acid + L-Asparagine ⇌ 2-Oxosuccinamate + L-Amino acid | cytosol | 2.6.1.14 | lhw:BSQ49_04805 | -
rxn30618_c: ASNN | H2O + L-Asparagine → NH3 + L-Aspartate | cytosol | 3.5.1.1, 3.5.1.38 | lec:LGMK_02530 or lpl:lp_2738 | -
rxn00348_c: Aspartate Racemase | L-Aspartate ⇌ D-Aspartate | cytosol | 5.1.1.13 | lpt:zj316_1530 | -
rxn00347_c: L-Aspartate ammonia-lyase | L-Aspartate ⇌ NH3 + Fumarate | cytosol | 3.5.1.38, 4.3.1.1 | lpt:zj316_2705 | -
rxn27716_c: 2-(Nomega-L-arginino)succinate arginine-lyase (fumarate-forming) | L-Argininosuccinate ⇌ L-Arginine + Fumarate | cytosol | 4.3.2.1 | lpt:zj316_0836 | -
rxn00340_c: L-Aspartate:ammonia ligase (AMP-forming) | ATP + NH3 + L-Aspartate → L-Asparagine + PPi + AMP + 2 H+ | cytosol | 6.3.1.1, 6.3.5.4 | lpt:zj316_1005 | -
rxn27717_c: ARGSS | ATP + L-Aspartate + Citrulline → PPi + AMP + 2 H+ + L-Argininosuccinate | cytosol | 6.3.4.5 | lpl:lp_0775 | -
rxn32195_c: Succinate-Semialdehyde Dehydrogenase (Nad(P)+) | H2O + NADP + 4-Oxobutanoate ⇌ NADPH + Succinate + 2 H+ | cytosol | 1.2.1.16, 1.2.1.79 | lpt:zj316_2947 | -
rxn31894_c: Succinate-semialdehyde dehydrogenase | H2O + NAD + 4-Oxobutanoate ⇌ NADH + Succinate + 2 H+ | cytosol | 1.2.1.16, 1.2.1.24 | lpt:zj316_2947 | -